One subsystem of Transport, extracellular (yun-vis/bionetdata), a genome-scale metabolic model of an organism or community that the file does not name: 1423 reactions (part 3 of 5).
The model file names no subsystems; reactions are grouped by the subsystem or pathway that their identifiers have in BiGG, VMH, KEGG or MetaCyc, so a group may be only a fragment of its pathway.

reaction | equation | compartment | EC | gene rule | PMID
Y+LAT2 Utilized transport | na1[e] + citr_L[c] + leu_L[e] => na1[c] + leu_L[c] + citr_L[e] | several | - | - | -
transport of L-Cystine into the cell in exchange for L-Leucine by b0,+AT transporter at the apical surfaces of the membranes of small intestine and renal cells. | Lcystin[e] + leu_L[c] => Lcystin[c] + leu_L[e] | several | - | - | -
Transport of L-Leucine into the intestinal cells by ATB0 transporter | ile_L[c] + cl[e] + leu_L[e] => leu_L[e] + cl[c] + leu_L[c] | several | - | - | -
Transport of L-Leucine into the cell and efflux of L-Phenylalanine out of the cell by LAT2 on the basolateral surfaces of kidney and intestine. | leu_L[e] + phe_L[c] <=> phe_L[e] + leu_L[c] | several | - | - | -
transport of L-Phenylalanine into the intestinal cells by ATB0 transporter | pchol_hs[e] + cl[e] + phe_L[e] => phe_L[e] + cl[c] + phe_L[c] | several | - | - | -
transport of Phenylalanine by y+LAT1 or y+LAT2 with co-transporter of h in small intestine and kidney | h[e] + arg_L[c] + phe_L[e] => h[c] + arg_L[e] + phe_L[c] | several | - | - | -
transport of L-Asparagine into the cell and efflux of L-Phenylalanine out of the cell by LAT2 on the basolateral surfaces of kidney and intestine. | asn_L[e] + phe_L[c] => asn_L[c] + phe_L[e] | several | - | - | -
Y+LAT2 Utilized transport | na1[e] + asn_L[c] + hom_L[e] => na1[c] + asn_L[e] + hom_L[c] | several | - | - | -
Y+LAT2 Utilized transport | na1[e] + cys_L[e] + hom_L[c] => na1[c] + cys_L[c] + hom_L[e] | several | - | - | -
Y+LAT2 Utilized transport | na1[e] + hom_L[e] + val_L[c] => na1[c] + val_L[e] + hom_L[c] | several | - | - | -
Y+LAT2 Utilized transport | na1[e] + val_L[e] + ile_L[c] => na1[c] + ile_L[e] + val_L[c] | several | - | - | -
Y+LAT2 Utilized transport | na1[e] + asn_L[c] + ile_L[e] => na1[c] + asn_L[e] + ile_L[c] | several | - | - | -
Y+LAT2 Utilized transport | na1[e] + cys_L[e] + ile_L[c] => na1[c] + cys_L[c] + ile_L[e] | several | - | - | -
Y+LAT2 Utilized transport | na1[e] + ile_L[e] + val_L[c] => na1[c] + val_L[e] + ile_L[c] | several | - | - | -
Y+LAT2 Utilized transport | na1[e] + lys_L[c] + val_L[e] => na1[c] + lys_L[e] + val_L[c] | several | - | - | -
Amino Acid-Polyamine-Organocation (APC) TCDB:2.A.3.8.15 | lys_L[e] + val_L[c] => lys_L[c] + val_L[e] | several | - | - | -
Y+LAT2 Utilized transport | na1[e] + arg_L[c] + val_L[e] => na1[c] + arg_L[e] + val_L[c] | several | - | - | -
Amino Acid-Polyamine-Organocation (APC) TCDB:2.A.3.8.15 | arg_L[e] + val_L[c] => arg_L[c] + val_L[e] | several | - | - | -
Y+LAT2 Utilized transport | na1[e] + orn[c] + val_L[e] => na1[c] + orn[e] + val_L[c] | several | - | - | -
Amino Acid-Polyamine-Organocation (APC) TCDB:2.A.3.8.15 | asn_L[c] + orn[e] => orn[c] + asn_L[e] | several | - | - | -
Y+LAT2 Utilized transport | na1[e] + orn[c] + cys_L[e] => na1[c] + cys_L[c] + orn[e] | several | - | - | -
Amino Acid-Polyamine-Organocation (APC) TCDB:2.A.3.8.15 | orn[e] + val_L[c] => orn[c] + val_L[e] | several | - | - | -
Y+LAT2 Utilized transport | na1[e] + val_L[e] + his_L[c] => na1[c] + his_L[e] + val_L[c] | several | - | - | -
Amino Acid-Polyamine-Organocation (APC) TCDB:2.A.3.8.15 | asn_L[c] + his_L[e] => asn_L[e] + his_L[c] | several | - | - | -
Y+LAT2 Utilized transport | na1[e] + asn_L[e] + his_L[c] => na1[c] + asn_L[c] + his_L[e] | several | - | - | -
Amino Acid-Polyamine-Organocation (APC) TCDB:2.A.3.8.15 | his_L[e] + val_L[c] => val_L[e] + his_L[c] | several | - | - | -
Y+LAT2 Utilized transport | na1[e] + citr_L[c] + val_L[e] => na1[c] + citr_L[e] + val_L[c] | several | - | - | -
Amino Acid-Polyamine-Organocation (APC) TCDB:2.A.3.8.15 | met_L[c] + citr_L[e] => citr_L[c] + met_L[e] | several | - | - | -
Y+LAT2 Utilized transport | na1[e] + citr_L[c] + met_L[e] => na1[c] + met_L[c] + citr_L[e] | several | - | - | -
Amino Acid-Polyamine-Organocation (APC) TCDB:2.A.3.8.15 | tyr_L[c] + citr_L[e] => citr_L[c] + tyr_L[e] | several | - | - | -
Y+LAT2 Utilized transport | na1[e] + citr_L[c] + tyr_L[e] => na1[c] + tyr_L[c] + citr_L[e] | several | - | - | -
Amino Acid-Polyamine-Organocation (APC) TCDB:2.A.3.8.15 | arg_L[e] + tyr_L[c] => arg_L[c] + tyr_L[e] | several | - | - | -
transport of L-Tyrosine into the intestinal cells by ATB0 transporter | trp_L[c] + cl[e] + tyr_L[e] => tyr_L[e] + cl[c] + tyr_L[c] | several | - | - | -
transport of L-Tyrosine into the cell and efflux of L-Phenylalanine out of the cell by LAT2 on the basolateral surfaces of kidney and intestine. | tyr_L[e] + phe_L[c] => phe_L[e] + tyr_L[c] | several | - | - | -
transport of L-Valine into the intestinal cells by ATB0 transporter | tyr_L[c] + cl[e] + val_L[e] => val_L[e] + cl[c] + val_L[c] | several | - | - | -
transport of L-Valine by LAT1 in association with 4F2hc, across the apical surface of the memebranes. | val_L[e] + leu_L[c] => leu_L[e] + val_L[c] | several | - | - | -
transport of Leucine by y+LAT1 or y+LAT2 with co-transporter of h in small intestine and kidney | h[e] + arg_L[c] + leu_L[e] => h[c] + arg_L[e] + leu_L[c] | several | - | - | -
transport of L-Isoleucine by LAT1 in association with 4F2hc, across the apical surface of the memebranes. | ile_L[e] + leu_L[c] => leu_L[e] + ile_L[c] | several | - | - | -
Y+LAT2 Utilized transport | na1[e] + asn_L[e] + ile_L[c] => na1[c] + asn_L[c] + ile_L[e] | several | - | - | -
Y+LAT2 Utilized transport | na1[e] + thr_L[c] + ile_L[e] => na1[c] + thr_L[e] + ile_L[c] | several | - | - | -
Y+LAT2 Utilized transport | na1[e] + thr_L[e] + ile_L[c] => na1[c] + thr_L[c] + ile_L[e] | several | - | - | -
Y+LAT2 Utilized transport | na1[e] + ile_L[e] + hom_L[c] => na1[c] + hom_L[e] + ile_L[c] | several | - | - | -
Y+LAT2 Utilized transport | na1[e] + thr_L[c] + hom_L[e] => na1[c] + thr_L[e] + hom_L[c] | several | - | - | -
Y+LAT2 Utilized transport | na1[e] + asn_L[e] + hom_L[c] => na1[c] + asn_L[c] + hom_L[e] | several | - | - | -
Y+LAT2 Utilized transport | na1[e] + hom_L[e] + ile_L[c] => na1[c] + ile_L[e] + hom_L[c] | several | - | - | -
Y+LAT2 Utilized transport | na1[e] + lys_L[c] + ile_L[e] => na1[c] + lys_L[e] + ile_L[c] | several | - | - | -
Amino Acid-Polyamine-Organocation (APC) TCDB:2.A.3.8.15 | lys_L[e] + ile_L[c] => lys_L[c] + ile_L[e] | several | - | - | -
Y+LAT2 Utilized transport | na1[e] + arg_L[c] + ile_L[e] => na1[c] + arg_L[e] + ile_L[c] | several | - | - | -
Amino Acid-Polyamine-Organocation (APC) TCDB:2.A.3.8.15 | arg_L[e] + ile_L[c] => arg_L[c] + ile_L[e] | several | - | - | -
Y+LAT2 Utilized transport | na1[e] + orn[c] + ile_L[e] => na1[c] + orn[e] + ile_L[c] | several | - | - | -
Amino Acid-Polyamine-Organocation (APC) TCDB:2.A.3.8.15 | thr_L[c] + orn[e] => orn[c] + thr_L[e] | several | - | - | -
Y+LAT2 Utilized transport | na1[e] + orn[c] + asn_L[e] => na1[c] + asn_L[c] + orn[e] | several | - | - | -
Amino Acid-Polyamine-Organocation (APC) TCDB:2.A.3.8.15 | orn[e] + hom_L[c] => orn[c] + hom_L[e] | several | - | - | -
Y+LAT2 Utilized transport | na1[e] + lys_L[c] + hom_L[e] => na1[c] + lys_L[e] + hom_L[c] | several | - | - | -
Y+LAT2 Utilized transport | na1[e] + thr_L[e] + hom_L[c] => na1[c] + thr_L[c] + hom_L[e] | several | - | - | -
Y+LAT2 Utilized transport | na1[e] + arg_L[c] + hom_L[e] => na1[c] + arg_L[e] + hom_L[c] | several | - | - | -
Amino Acid-Polyamine-Organocation (APC) TCDB:2.A.3.8.15 | lys_L[e] + hom_L[c] => lys_L[c] + hom_L[e] | several | - | - | -
Y+LAT2 Utilized transport | na1[e] + orn[c] + hom_L[e] => na1[c] + orn[e] + hom_L[c] | several | - | - | -
Amino Acid-Polyamine-Organocation (APC) TCDB:2.A.3.8.15 | orn[e] + ile_L[c] => orn[c] + ile_L[e] | several | - | - | -
Y+LAT2 Utilized transport | na1[e] + ile_L[e] + his_L[c] => na1[c] + his_L[e] + ile_L[c] | several | - | - | -
Amino Acid-Polyamine-Organocation (APC) TCDB:2.A.3.8.15 | thr_L[c] + his_L[e] => thr_L[e] + his_L[c] | several | - | - | -
Y+LAT2 Utilized transport | na1[e] + thr_L[e] + his_L[c] => na1[c] + thr_L[c] + his_L[e] | several | - | - | -
Amino Acid-Polyamine-Organocation (APC) TCDB:2.A.3.8.15 | his_L[e] + hom_L[c] => hom_L[e] + his_L[c] | several | - | - | -
Y+LAT2 Utilized transport | na1[e] + hom_L[e] + his_L[c] => na1[c] + his_L[e] + hom_L[c] | several | - | - | -
Amino Acid-Polyamine-Organocation (APC) TCDB:2.A.3.8.15 | his_L[e] + ile_L[c] => ile_L[e] + his_L[c] | several | - | - | -
Y+LAT2 Utilized transport | na1[e] + citr_L[c] + ile_L[e] => na1[c] + ile_L[c] + citr_L[e] | several | - | - | -
Amino Acid-Polyamine-Organocation (APC) TCDB:2.A.3.8.15 | ile_L[c] + citr_L[e] => citr_L[c] + ile_L[e] | several | - | - | -
Transport of L-Isoleucine into the intestinal cells by ATB0 transporter | his_L[c] + cl[e] + ile_L[e] => ile_L[e] + cl[c] + ile_L[c] | several | - | - | -
transport of L-Isoleucine into the cell and efflux of L-Phenylalanine out of the cell by LAT2 on the basolateral surfaces of kidney and intestine. | ile_L[e] + phe_L[c] => phe_L[e] + ile_L[c] | several | - | - | -
bicarbonate transport (Cl-/HCO3- exchange) | hco3[e] + cl[c] <=> hco3[c] + cl[e] | several | - | - | -
bilirubin beta-diglucuronide transport via bicarbonate countertransport | hco3[c] + bildglcur[e] <=> hco3[e] + bildglcur[c] | several | - | - | -
bilirubin monoglucuronide transport via bicarbonate countertransport | hco3[c] + bilglcur[e] <=> hco3[e] + bilglcur[c] | several | - | - | -
bilirubin transport via bicarbonate countertransport | hco3[c] + bilirub[e] <=> hco3[e] + bilirub[c] | several | - | - | -
cholate transport via bicarbonate countertransport | hco3[c] + cholate[e] <=> hco3[e] + cholate[c] | several | - | - | -
dehydroepiandrosterone sulfate transport via bicarbonate countertransport | hco3[c] + dheas[e] <=> hco3[e] + dheas[c] | several | - | - | -
dheas intracellular transport | dheas[r] <=> dheas[c] | several | - | - | -
Organic anion transporter 5 Utilized transport | dheas[e] <=> dheas[c] | several | - | - | -
estradiol glucuronide transport via bicarbonate countertransport | hco3[c] + estradiolglc[e] <=> hco3[e] + estradiolglc[c] | several | - | - | -
17-beta-D-glucuronide transport (ATP-dependent) | h2o[c] + atp[c] + estradiolglc[c] => adp[c] + h[c] + pi[c] + estradiolglc[e] | several | - | - | -
transport of L-Cysteine into the cell coupled with co-transport with Sodium and counter transport with proton by SNAT5 transporter. | h[c] + na1[e] + cys_L[e] <=> h[e] + na1[c] + cys_L[c] | several | - | - | -
Amino Acid-Polyamine-Organocation (APC) TCDB:2.A.3.8.15 | cys_L[c] + lys_L[e] => cys_L[e] + lys_L[c] | several | - | - | -
Y+LAT2 Utilized transport | na1[e] + cys_L[e] + lys_L[c] => na1[c] + cys_L[c] + lys_L[e] | several | - | - | -
Amino Acid-Polyamine-Organocation (APC) TCDB:2.A.3.8.15 | cys_L[c] + arg_L[e] => cys_L[e] + arg_L[c] | several | - | - | -
Y+LAT2 Utilized transport | na1[e] + cys_L[e] + arg_L[c] => na1[c] + cys_L[c] + arg_L[e] | several | - | - | -
Amino Acid-Polyamine-Organocation (APC) TCDB:2.A.3.8.15 | cys_L[c] + citr_L[e] => cys_L[e] + citr_L[c] | several | - | - | -
Y+LAT2 Utilized transport | na1[e] + cys_L[e] + citr_L[c] => na1[c] + cys_L[c] + citr_L[e] | several | - | - | -
Amino Acid-Polyamine-Organocation (APC) TCDB:2.A.3.8.15 | asn_L[c] + citr_L[e] => asn_L[e] + citr_L[c] | several | - | - | -
Y+LAT2 Utilized transport | na1[e] + asn_L[e] + met_L[c] => na1[c] + asn_L[c] + met_L[e] | several | - | - | -
transport of L-Methionine into the intestinal cells by ATB0 transporter | cl[c] + cl[e] + met_L[e] => met_L[e] + met_L[c] + cl[c] | several | - | - | -
transport of Methionine by y+LAT1 or y+LAT2 with co-transporter of h in small intestine and kidney | h[e] + arg_L[c] + met_L[e] => h[c] + arg_L[e] + met_L[c] | several | - | - | -
transport of Glycine into the cell coupled with co-transport with Sodium and counter transport with proton by SNAT5 transporter. | h[c] + na1[e] + gly[e] <=> h[e] + na1[c] + gly[c] | several | - | - | -
Hydrolysis of glycylsarcosine for uptake | h2o[c] + glysar[c] <=> gly[c] + sarcs[c] | several | - | - | -
selenate transport via sodium symport | sarcs[c] + sel[e] <=> sel[e] + sel[c] | several | - | - | -
hydrolysis of leucylglycine | h2o[c] + leugly[c] <=> gly[c] + leu_L[c] | several | 3.4.11.1 | - | -
transport of L-Ornithine into the cell in exchange for L-Leucine by b0,+AT transporter at the apical surfaces of the membranes of small intestine and renal cells. | orn[e] + leu_L[c] => orn[c] + leu_L[e] | several | - | - | -
Y+LAT2 Utilized transport | na1[e] + orn[c] + thr_L[e] => na1[c] + thr_L[c] + orn[e] | several | - | - | -
transport of L-Ornithine into the cell in exchange for L-Alanine by b0,+AT transporter at the apical surfaces of the membranes of small intestine and renal cells. | ala_L[c] + orn[e] => orn[c] + ala_L[e] | several | - | - | -
transport of L-Alanine into the intestinal cells by ATB0 transporter | alaala[c] + ala_L[e] + cl[e] => cl[e] + ala_L[c] + cl[c] | several | - | - | -
transport of L-Cystine into the cell in exchange for L-Alanine by b0,+AT transporter at the apical surfaces of the membranes of small intestine and renal cells. | ala_L[c] + Lcystin[e] => ala_L[e] + Lcystin[c] | several | - | - | -
transport of Alanine by y+LAT1 or y+LAT2 with co-transporter of h in small intestine and kidney | h[e] + ala_L[e] + arg_L[c] => h[c] + ala_L[c] + arg_L[e] | several | - | - | -
Transport of L-Histidine into the cell coupled with co-transport with Sodium and counter transport with proton by SNAT5 transporter. | h[c] + na1[e] + his_L[e] <=> h[e] + na1[c] + his_L[c] | several | - | - | -
Transport of L-Histidine by y+ transporter | his_L[c] <=> his_L[e] | several | - | - | -
Transport of L-Histidine by y+LAT1 or y+LAT2 transporters in small intestine and kidney | na1[e] + arg_L[c] + his_L[e] => na1[c] + arg_L[e] + his_L[c] | several | - | - | -
Amino Acid-Polyamine-Organocation (APC) TCDB:2.A.3.8.15 | arg_L[e] + met_L[c] => arg_L[c] + met_L[e] | several | - | - | -
Y+LAT2 Utilized transport | na1[e] + asn_L[e] + arg_L[c] => na1[c] + asn_L[c] + arg_L[e] | several | - | - | -
Amino Acid-Polyamine-Organocation (APC) TCDB:2.A.3.8.15 | asn_L[c] + lys_L[e] => asn_L[e] + lys_L[c] | several | - | - | -
Y+LAT2 Utilized transport | na1[e] + asn_L[e] + lys_L[c] => na1[c] + asn_L[c] + lys_L[e] | several | - | - | -
Amino Acid-Polyamine-Organocation (APC) TCDB:2.A.3.8.15 | asn_L[c] + arg_L[e] => asn_L[e] + arg_L[c] | several | - | - | -
Y+LAT2 Utilized transport | na1[e] + asn_L[e] + citr_L[c] => na1[c] + asn_L[c] + citr_L[e] | several | - | - | -
Amino Acid-Polyamine-Organocation (APC) TCDB:2.A.3.8.15 | citr_L[e] + val_L[c] => citr_L[c] + val_L[e] | several | - | - | -
transport of L-Valine into the cell and efflux of L-Phenylalanine out of the cell by LAT2 on the basolateral surfaces of kidney and intestine. | val_L[e] + phe_L[c] => phe_L[e] + val_L[c] | several | - | - | -
Y+LAT2 Utilized transport | na1[e] + ser_L[e] + citr_L[c] => na1[c] + ser_L[c] + citr_L[e] | several | - | - | -
Amino Acid-Polyamine-Organocation (APC) TCDB:2.A.3.8.15 | thr_L[c] + citr_L[e] => thr_L[e] + citr_L[c] | several | - | - | -
Y+LAT2 Utilized transport | na1[e] + thr_L[e] + met_L[c] => na1[c] + thr_L[c] + met_L[e] | several | - | - | -
Amino Acid-Polyamine-Organocation (APC) TCDB:2.A.3.8.15 | thr_L[c] + lys_L[e] => thr_L[e] + lys_L[c] | several | - | - | -
Y+LAT2 Utilized transport | na1[e] + thr_L[e] + lys_L[c] => na1[c] + thr_L[c] + lys_L[e] | several | - | - | -
Amino Acid-Polyamine-Organocation (APC) TCDB:2.A.3.8.15 | thr_L[c] + arg_L[e] => thr_L[e] + arg_L[c] | several | - | - | -
Y+LAT2 Utilized transport | na1[e] + thr_L[e] + arg_L[c] => na1[c] + thr_L[c] + arg_L[e] | several | - | - | -
Major Facilitator(MFS) TCDB:2.A.1.44.1 | thr_L[e] <=> thr_L[c] | several | - | - | -
Amino Acid-Polyamine-Organocation (APC) TCDB:2.A.3.8.15 | arg_L[e] + hom_L[c] => arg_L[c] + hom_L[e] | several | - | - | -
Y+LAT2 Utilized transport | na1[e] + citr_L[c] + hom_L[e] => na1[c] + hom_L[c] + citr_L[e] | several | - | - | -
Amino Acid-Polyamine-Organocation (APC) TCDB:2.A.3.8.15 | hom_L[c] + citr_L[e] => citr_L[c] + hom_L[e] | several | - | - | -
Major Facilitator(MFS) TCDB:2.A.1.44.1 | hom_L[e] <=> hom_L[c] | several | - | - | -
Y+LAT2 Utilized transport | na1[e] + thr_L[e] + citr_L[c] => na1[c] + thr_L[c] + citr_L[e] | several | - | - | -
fatty acid electroneutral transport | na1[c] + ocdcea[c] <=> na1[e] + ocdcea[e] | several | - | - | -
fatty acid transport via diffusion | ocdcea[e] <=> ocdcea[c] | several | - | - | -
ATP-binding Cassette (ABC) TCDB:3.A.1.211.1 | h2o[c] + atp[c] + ocdcea[c] => adp[c] + h[c] + pi[c] + ocdcea[e] | several | - | - | -
uptake of octadecenoate by the enterocytes | atp[c] + coa[c] + ocdcea[e] => amp[c] + ppi[c] + odecoa[c] | several | - | - | -
phosphate transport in/out via Na+ symporter | inost[c] + pi[e] <=> pi[c] + pi[c] | several | - | - | -
phosphate transport in/out via two Na+ symporter | pi[c] + pi[e] <=> pi[c] + pi[c] | several | - | - | -
adenosine transport (Na/Adn cotransport) | na1[e] + adn[e] => na1[c] + adn[c] | several | - | - | -
fatty acid electroneutral transport | na1[c] + ocdca[c] <=> na1[e] + ocdca[e] | several | - | - | -
fatty acid transport via diffusion | ocdca[e] <=> ocdca[c] | several | - | - | -
uptake of octadecanoate (n-C18:0) by the enterocytes | atp[c] + coa[c] + ocdca[e] => amp[c] + ppi[c] + stcoa[c] | several | 6.2.1.3 | - | -
Biotin transport via sodium symport | h2o[c] + atp[c] + na1[e] + btn[e] => adp[c] + h[c] + pi[c] + na1[c] + btn[c] | several | - | - | -
fatty acid electroneutral transport | na1[c] + arach[c] <=> na1[e] + arach[e] | several | - | - | -
fatty acid transport via diffusion | arach[e] <=> arach[c] | several | - | - | -
Uptake of arachidate by the enterocytes | atp[c] + coa[c] + arach[e] => amp[c] + ppi[c] + arachcoa[c] | several | - | - | -
L-carnitine inward transport by Na+ symport | na1[e] + crn[e] => na1[c] + crn[c] | several | - | - | -
L-carnitine reversible transport | crn[e] <=> crn[c] | several | - | - | -
L-carnitine outward transport (H+ antiport) | h[e] + crn[c] => h[c] + crn[e] | several | - | - | -
fatty acid electroneutral transport | na1[c] + arachd[c] <=> na1[e] + arachd[e] | several | - | - | -
fatty acid transport via diffusion | arachd[e] <=> arachd[c] | several | - | - | -
ATP-binding Cassette (ABC) TCDB:3.A.1.211.1 | h2o[c] + atp[c] + arachd[c] => adp[c] + h[c] + pi[c] + arachd[e] | several | - | - | -
Resistance-Nodulation-Cell Division (RND) TCDB:2.A.60.1.5 | hco3[c] + arachd[e] + HC02199[c] => hco3[e] + arachd[c] + HC02199[e] | several | - | - | -
Resistance-Nodulation-Cell Division (RND) TCDB:2.A.60.1.14 | hco3[e] + hista[c] + HC02199[e] => hco3[c] + hista[e] + HC02199[c] | several | - | - | -
Histamine uniport | hista[e] <=> hista[c] | several | - | - | -
Histamine secretion via secretory vesicle (ATP driven) | h2o[c] + atp[c] + hista[c] => adp[c] + h[c] + pi[c] + hista[e] | several | - | - | -
Resistance-Nodulation-Cell Division (RND) TCDB:2.A.60.1.14 | hco3[c] + gthrd[c] + hista[e] <=> hco3[e] + gthrd[e] + hista[c] | several | - | - | -
Glycoside-Pentoside-Hexuronide (GPH):Cation Symporter TCDB:2.A.28.1.1 | gthrd[e] + C02528[e] => C02528[e] + C02528[c] | several | - | - | -
ATP-binding Cassette (ABC) TCDB:3.A.1.208.2 | h2o[c] + atp[c] + C02528[c] => adp[c] + h[c] + pi[c] + C02528[e] | several | - | - | -
Resistance-Nodulation-Cell Division (RND) TCDB:2.A.60.1.14 | hco3[c] + C02528[e] + HC02199[c] => hco3[e] + C02528[c] + HC02199[e] | several | - | - | -
Glycoside-Pentoside-Hexuronide (GPH):Cation Symporter TCDB:2.A.28.1.1 | C02528[c] + tdchola[e] => tdchola[e] + tdchola[c] | several | - | - | -
bile acid intracellular transport | tdchola[e] <=> tdchola[c] | several | - | - | -
ATP-binding Cassette (ABC) TCDB:3.A.1.201.2 | h2o[c] + atp[c] + tdchola[c] => adp[c] + h[c] + pi[c] + tdchola[e] | several | - | - | -
Resistance-Nodulation-Cell Division (RND) TCDB:2.A.60.1.14 | hco3[c] + gthrd[c] + tdchola[e] <=> hco3[e] + gthrd[e] + tdchola[c] | several | - | - | -
Resistance-Nodulation-Cell Division (RND) TCDB:2.A.60.1.14 | hco3[c] + cholate[e] + gthrd[c] <=> hco3[e] + cholate[c] + gthrd[e] | several | - | - | -
Resistance-Nodulation-Cell Division (RND) TCDB:2.A.60.1.14 | hco3[c] + gthrd[c] + gchola[e] <=> hco3[e] + gthrd[e] + gchola[c] | several | - | - | -
Resistance-Nodulation-Cell Division (RND) TCDB:2.A.60.1.14 | hco3[c] + gthrd[c] + tchola[e] <=> hco3[e] + gthrd[e] + tchola[c] | several | - | - | -
Resistance-Nodulation-Cell Division (RND) TCDB:2.A.60.1.14 | hco3[c] + gthrd[c] + HC02191[e] <=> hco3[e] + gthrd[e] + HC02191[c] | several | - | - | -
Resistance-Nodulation-Cell Division (RND) TCDB:2.A.60.1.14 | hco3[c] + gthrd[c] + HC02192[e] <=> hco3[e] + gthrd[e] + HC02192[c] | several | - | - | -
Resistance-Nodulation-Cell Division (RND) TCDB:2.A.60.1.14 | hco3[c] + gthrd[c] + HC02193[e] <=> hco3[e] + gthrd[e] + HC02193[c] | several | - | - | -
Resistance-Nodulation-Cell Division (RND) TCDB:2.A.60.1.14 | hco3[c] + gthrd[c] + HC02197[e] <=> hco3[e] + gthrd[e] + HC02197[c] | several | - | - | -
Resistance-Nodulation-Cell Division (RND) TCDB:2.A.60.1.14 | hco3[c] + gthrd[c] + HC02198[e] <=> hco3[e] + gthrd[e] + HC02198[c] | several | - | - | -
Resistance-Nodulation-Cell Division (RND) TCDB:2.A.60.1.14 | hco3[c] + bilirub[e] + gthrd[c] <=> hco3[e] + bilirub[c] + gthrd[e] | several | - | - | -
Resistance-Nodulation-Cell Division (RND) TCDB:2.A.60.1.14 | hco3[c] + gthrd[c] + thyox_L[e] <=> hco3[e] + gthrd[e] + thyox_L[c] | several | - | - | -
Resistance-Nodulation-Cell Division (RND) TCDB:2.A.60.1.14 | hco3[c] + gthrd[c] + triodthy[e] <=> hco3[e] + gthrd[e] + triodthy[c] | several | - | - | -
Resistance-Nodulation-Cell Division (RND) TCDB:2.A.60.1.14 | hco3[c] + gthrd[c] + HC02187[e] <=> hco3[e] + gthrd[e] + HC02187[c] | several | - | - | -
Resistance-Nodulation-Cell Division (RND) TCDB:2.A.60.1.14 | hco3[c] + gthrd[c] + prostge2[e] <=> hco3[e] + prostge2[c] + gthrd[e] | several | - | - | -
Resistance-Nodulation-Cell Division (RND) TCDB:2.A.60.1.5 | hco3[c] + gthrd[c] + leuktrC4[e] <=> hco3[e] + gthrd[e] + leuktrC4[c] | several | - | - | -
Resistance-Nodulation-Cell Division (RND) TCDB:2.A.60.1.5 | hco3[c] + bildglcur[e] + gthrd[c] <=> hco3[e] + bildglcur[c] + gthrd[e] | several | - | - | -
Resistance-Nodulation-Cell Division (RND) TCDB:2.A.60.1.5 | hco3[c] + gthrd[c] + HC02180[e] <=> hco3[e] + gthrd[e] + HC02180[c] | several | - | - | -
Resistance-Nodulation-Cell Division (RND) TCDB:2.A.60.1.5 | hco3[c] + gthrd[c] + leuktrE4[e] <=> hco3[e] + gthrd[e] + leuktrE4[c] | several | - | - | -
Resistance-Nodulation-Cell Division (RND) TCDB:2.A.60.1.5 | hco3[c] + bilglcur[e] + gthrd[c] <=> hco3[e] + bilglcur[c] + gthrd[e] | several | - | - | -
Resistance-Nodulation-Cell Division (RND) TCDB:2.A.60.1.14 | hco3[c] + gthrd[c] + nrpphr[e] <=> hco3[e] + nrpphr[c] + gthrd[e] | several | - | - | -
Resistance-Nodulation-Cell Division (RND) TCDB:2.A.60.1.14 | hco3[c] + gthrd[c] + srtn[e] <=> hco3[e] + srtn[c] + gthrd[e] | several | - | - | -
Resistance-Nodulation-Cell Division (RND) TCDB:2.A.60.1.14 | hco3[c] + ach[e] + gthrd[c] <=> hco3[e] + ach[c] + gthrd[e] | several | - | - | -
Resistance-Nodulation-Cell Division (RND) TCDB:2.A.60.1.14 | hco3[c] + gthrd[c] + dopa[e] <=> hco3[e] + dopa[c] + gthrd[e] | several | - | - | -
Dopamine reversible transport in via sodium symport (1:2) | dopasf[e] + dopa[e] <=> dopa[e] + dopa[c] | several | - | - | -
Dopamine uniport | dopa[e] <=> dopa[c] | several | - | - | -
Dopamine secretion via secretory vesicle (ATP driven) | h2o[c] + atp[c] + dopa[c] => adp[c] + h[c] + pi[c] + dopa[e] | several | - | - | -
Resistance-Nodulation-Cell Division (RND) TCDB:2.A.60.1.14 | hco3[e] + dopa[c] + HC02199[e] => hco3[c] + dopa[e] + HC02199[c] | several | - | - | -
ATP-binding Cassette (ABC) TCDB:3.A.1.208.15 | h2o[c] + atp[c] + HC02199[c] => adp[c] + adp[c] + pi[c] + HC02199[e] | several | - | - | -
Resistance-Nodulation-Cell Division (RND) TCDB:2.A.60.1.14 | hco3[e] + nrpphr[c] + HC02199[e] => hco3[c] + nrpphr[e] + HC02199[c] | several | - | - | -
Norepinephrine reversible transport in via sodium symport (1:2) | nrpphrsf[e] + nrpphr[e] <=> nrpphr[e] + nrpphr[c] | several | - | - | -
Norepinephrine uniport | nrpphr[e] <=> nrpphr[c] | several | - | - | -
Noradrenaline secretion via secretory vesicle (ATP driven) | h2o[c] + atp[c] + nrpphr[c] => adp[c] + h[c] + pi[c] + nrpphr[e] | several | - | - | -
Resistance-Nodulation-Cell Division (RND) TCDB:2.A.60.1.14 | hco3[e] + nrpphr[c] + HC02200[e] => hco3[c] + nrpphr[e] + HC02200[c] | several | - | - | -
ATP-binding Cassette (ABC) TCDB:3.A.1.208.15 | h2o[c] + atp[c] + HC02200[c] => adp[c] + adp[c] + pi[c] + HC02200[e] | several | - | - | -
Resistance-Nodulation-Cell Division (RND) TCDB:2.A.60.1.14 | hco3[e] + hista[c] + HC02200[e] => hco3[c] + hista[e] + HC02200[c] | several | - | - | -
Resistance-Nodulation-Cell Division (RND) TCDB:2.A.60.1.14 | hco3[c] + cholate[e] + HC02200[c] => hco3[e] + cholate[c] + HC02200[e] | several | - | - | -
Resistance-Nodulation-Cell Division (RND) TCDB:2.A.60.1.14 | hco3[e] + srtn[c] + HC02200[e] => hco3[c] + srtn[e] + HC02200[c] | several | - | - | -
Serotonin uniport | srtn[e] <=> srtn[c] | several | - | - | -
Resistance-Nodulation-Cell Division (RND) TCDB:2.A.60.1.14 | hco3[e] + srtn[c] + HC02199[e] => hco3[c] + srtn[e] + HC02199[c] | several | - | - | -
Resistance-Nodulation-Cell Division (RND) TCDB:2.A.60.1.14 | hco3[c] + cholate[e] + HC02199[c] => hco3[e] + cholate[c] + HC02199[e] | several | - | - | -
Resistance-Nodulation-Cell Division (RND) TCDB:2.A.60.1.14 | hco3[e] + ach[c] + HC02199[e] => hco3[c] + ach[e] + HC02199[c] | several | - | - | -
Resistance-Nodulation-Cell Division (RND) TCDB:2.A.60.1.14 | hco3[c] + gchola[e] + HC02199[c] => hco3[e] + gchola[c] + HC02199[e] | several | - | - | -
glycocholate transport via bicarbonate countertransport | hco3[c] + gchola[e] <=> hco3[e] + gchola[c] | several | - | - | -
glycocholate transport via sodium cotransport | gchola[c] + gchola[e] => gchola[e] + gchola[c] | several | - | - | -
bile acid intracellular transport | gchola[e] <=> gchola[c] | several | - | - | -
ABC bile acid transporter | h2o[c] + atp[c] + gchola[c] => adp[c] + h[c] + pi[c] + gchola[e] | several | - | - | -
Na(+)/bile acid cotransporter Active transport | gchola[e] + HC01787[e] => gchola[c] + HC01787[c] | several | - | - | -
Glycoside-Pentoside-Hexuronide (GPH):Cation Symporter TCDB:2.A.28.1.1 | na1[e] + gchola[e] => na1[c] + gchola[c] | several | - | - | -
fatty acid electroneutral transport | na1[c] + adrn[c] <=> na1[e] + adrn[e] | several | - | - | -
fatty acid transport via diffusion | adrn[e] <=> adrn[c] | several | - | - | -
cytidine transport in via sodium symport | na1[e] + cytd[e] => na1[c] + cytd[c] | several | - | - | -
cytidine facilated transport in cytosol | cytd[e] <=> cytd[c] | several | - | - | -
fatty acid electroneutral transport | na1[c] + crvnc[c] <=> na1[e] + crvnc[e] | several | - | - | -
fatty acid transport via diffusion | crvnc[e] <=> crvnc[c] | several | - | - | -
fatty acid electroneutral transport | na1[c] + lgnc[c] <=> na1[e] + lgnc[e] | several | - | - | -
fatty acid transport via diffusion | lgnc[e] <=> lgnc[c] | several | - | - | -
ATP-binding Cassette (ABC) TCDB:3.A.1.211.1 | h2o[c] + atp[c] + lgnc[c] => adp[c] + h[c] + pi[c] + lgnc[e] | several | - | - | -
fatty acid electroneutral transport | na1[c] + nrvnc[c] <=> na1[e] + nrvnc[e] | several | - | - | -
fatty acid transport via diffusion | nrvnc[e] <=> nrvnc[c] | several | - | - | -
D-fructose transport via sodium cotransport | na1[e] + fru[e] <=> na1[c] + fru[c] | several | - | - | -
D-fructose transport in via uniport | fru[e] <=> fru[c] | several | - | - | -
galactose transport via sodium symport | na1[e] + gal[e] <=> na1[c] + gal[c] | several | - | - | -
galactose transport (uniport) | gal[e] <=> gal[c] | several | - | - | -
D-galactose transport via proton symport | gal[c] + gal[e] <=> gal[e] + gal[c] | several | - | - | -
transport of D-Galactose from extracellular space to cytosol of mucosal cells in small intestine | h2o[c] + atp[c] + atp[c] + gal[e] => adp[c] + h[c] + pi[c] + pi[c] + gal[c] | several | - | - | -
glucose transport via sodium symport | na1[e] + glc_D[e] <=> na1[c] + glc_D[c] | several | - | - | -
inositol transport via sodium symport | na1[e] + inost[e] <=> na1[c] + inost[c] | several | - | - | -
D-mannose transport via sodium cotransport | na1[e] + man[e] <=> na1[c] + man[c] | several | - | - | -
mannose transport (uniport) | man[e] <=> man[c] | several | - | - | -
Na+/K+ exchanging ATPase | h2o[c] + atp[c] + na1[c] + k[e] => adp[c] + h[c] + pi[c] + na1[e] + k[c] | several | 3.6.3.9 | - | -
K+-Cl- cotransport | k[e] + cl[e] <=> k[c] + cl[c] | several | - | - | -
Na+/Ca2+-K+ exchange | cl[c] + k[e] + ca2[e] <=> ca2[e] + k[c] + ca2[c] | several | - | - | -
Na+-K+-Cl- cotransport | na1[e] + k[e] + k[e] <=> na1[c] + k[c] + k[c] | several | - | - | -
sodium transport (uniport) | na1[e] <=> na1[c] | several | - | - | -
sodium/ammonium proton antiporter | na1[c] + nh4[e] <=> nh4[c] + na1[e] | several | - | - | -
K+-Cl- cotransporter (NH4+) | nh4[e] + cl[e] <=> nh4[c] + cl[c] | several | - | - | -
Na+/Ca2+-NH4+ exchange | ca2[c] + nh4[e] + ca2[e] <=> nh4[c] + nh4[c] + ca2[c] | several | - | - | -
Na+-K+-Cl- cotransport (NH4+) | na1[e] + nh4[e] + nh4[e] <=> nh4[c] + na1[c] + na1[c] | several | - | - | -
Active transport | na1[e] + pnto_R[e] <=> na1[c] + pnto_R[c] | several | - | - | -
release of pantothenate across the basolatral membrane | pnto_R[c] => pnto_R[e] | several | - | - | -
Pantothenate sodium symporter II | h2o[c] + atp[c] + na1[e] + pnto_R[e] => adp[c] + h[c] + pi[c] + na1[c] + pnto_R[c] | several | - | - | -
bicarbonate transport (Na/HCO3 cotransport) | hco3[e] + na1[e] <=> hco3[c] + na1[c] | several | - | - | -
chloride transport via bicarbonate countertransport (2:1) | hco3[c] + hco3[c] => hco3[e] + hco3[e] | several | - | - | -
estrone 3-sulfate transport via bicarbonate countertransport | hco3[c] + estrones[e] <=> hco3[e] + estrones[c] | several | - | - | -
estrone-3-sulfate transport via sodium cotransport | estrones[c] + estrones[e] => estrones[e] + estrones[c] | several | - | - | -
Resistance-Nodulation-Cell Division (RND) TCDB:2.A.60.1.5 | hco3[c] + estrones[e] + HC02199[c] => hco3[e] + estrones[c] + HC02199[e] | several | - | - | -
Organic anion transporter 5 Utilized transport | estrones[e] <=> estrones[c] | several | - | - | -
leukotriene C4 transport via bicarbonate countertransport | hco3[c] + leuktrC4[e] <=> hco3[e] + leuktrC4[c] | several | - | - | -
Organic anion transporter 5 Utilized transport | leuktrC4[e] <=> leuktrC4[c] | several | - | - | -
prostaglandin transport via bicarbonate countertransport | hco3[c] + prostgd2[e] <=> hco3[e] + prostgd2[c] | several | - | - | -
Resistance-Nodulation-Cell Division (RND) TCDB:2.A.60.1.2 | hco3[c] + gthrd[c] + prostgd2[e] <=> hco3[e] + gthrd[e] + prostgd2[c] | several | - | - | -
Resistance-Nodulation-Cell Division (RND) TCDB:2.A.60.1.2 | hco3[c] + arachd[e] + gthrd[c] <=> hco3[e] + arachd[c] + gthrd[e] | several | - | - | -
Resistance-Nodulation-Cell Division (RND) TCDB:2.A.60.1.2 | hco3[c] + gthrd[c] + leuktrD4[e] <=> hco3[e] + gthrd[e] + leuktrD4[c] | several | - | - | -
Resistance-Nodulation-Cell Division (RND) TCDB:2.A.60.1.2 | hco3[c] + gthrd[c] + HC02179[e] <=> hco3[e] + gthrd[e] + HC02179[c] | several | - | - | -
Resistance-Nodulation-Cell Division (RND) TCDB:2.A.60.1.2 | hco3[c] + gthrd[c] + leuktrA4[e] <=> hco3[e] + leuktrA4[c] + gthrd[e] | several | - | - | -
Resistance-Nodulation-Cell Division (RND) TCDB:2.A.60.1.2 | hco3[c] + gthrd[c] + leuktrB4[e] <=> hco3[e] + gthrd[e] + leuktrB4[c] | several | - | - | -
Resistance-Nodulation-Cell Division (RND) TCDB:2.A.60.1.2 | hco3[c] + gthrd[c] + leuktrF4[e] <=> hco3[e] + gthrd[e] + leuktrF4[c] | several | - | - | -
Resistance-Nodulation-Cell Division (RND) TCDB:2.A.60.1.2 | hco3[c] + gthrd[c] + HC02202[e] <=> hco3[e] + gthrd[e] + HC02202[c] | several | - | - | -
Resistance-Nodulation-Cell Division (RND) TCDB:2.A.60.1.2 | hco3[c] + gthrd[c] + HC02203[e] <=> hco3[e] + gthrd[e] + HC02203[c] | several | - | - | -
Resistance-Nodulation-Cell Division (RND) TCDB:2.A.60.1.2 | hco3[c] + gthrd[c] + HC02204[e] <=> hco3[e] + gthrd[e] + HC02204[c] | several | - | - | -
Resistance-Nodulation-Cell Division (RND) TCDB:2.A.60.1.2 | hco3[c] + gthrd[c] + HC02205[e] <=> hco3[e] + gthrd[e] + HC02205[c] | several | - | - | -
Resistance-Nodulation-Cell Division (RND) TCDB:2.A.60.1.2 | hco3[c] + gthrd[c] + HC02206[e] <=> hco3[e] + gthrd[e] + HC02206[c] | several | - | - | -
Resistance-Nodulation-Cell Division (RND) TCDB:2.A.60.1.2 | hco3[c] + gthrd[c] + HC02207[e] <=> hco3[e] + gthrd[e] + HC02207[c] | several | - | - | -
Resistance-Nodulation-Cell Division (RND) TCDB:2.A.60.1.2 | hco3[c] + gthrd[c] + HC02208[e] <=> hco3[e] + gthrd[e] + HC02208[c] | several | - | - | -
Resistance-Nodulation-Cell Division (RND) TCDB:2.A.60.1.2 | hco3[c] + gthrd[c] + HC02210[e] <=> hco3[e] + gthrd[e] + HC02210[c] | several | - | - | -
Resistance-Nodulation-Cell Division (RND) TCDB:2.A.60.1.2 | hco3[c] + gthrd[c] + prostge1[e] <=> hco3[e] + prostge1[c] + gthrd[e] | several | - | - | -
Resistance-Nodulation-Cell Division (RND) TCDB:2.A.60.1.2 | hco3[c] + gthrd[c] + HC02213[e] <=> hco3[e] + gthrd[e] + HC02213[c] | several | - | - | -

Subsystem: Transport, extracellular